Exchange/demand reaction in Streptococcus pneumoniae GA07914
Subsystem of AGORA2 Streptococcus pneumoniae GA07914, a genome-scale metabolic model of Streptococcus pneumoniae GA07914, version 2.01. It holds 157 reactions and 108 genes.

reaction | equation | compartment | EC | gene rule | PMID
DM_atp_c_: Demand for ATP, Cytosolic | ATP + H2O => ADP + H+ + phosphate | cytosol | - | - | -
dreplication: DNA replication | => DNA replication | cytosol | - | CN50_RS06775 and CN50_RS08005 and CN50_RS07870 and CN50_RS08510 and CN50_RS10580 and unknown gene and CN50_RS09820 and CN50_RS08595 and CN50_RS07130 and CN50_RS06515 and CN50_RS08380 and CN50_RS07795 and CN50_RS11360 and CN50_RS06940 and CN50_RS13445 and CN50_RS06710 and CN50_RS06700 and CN50_RS13440 and CN50_RS10710 and CN50_RS07985 and CN50_RS06310 and unknown gene and CN50_RS11355 | -
pbiosynthesis: Protein biosynthesis | => Protein biosynthesis | cytosol | - | CN50_RS04080 and CN50_RS04260 and CN50_RS04030 and CN50_RS04910 and CN50_RS10705 and CN50_RS04905 and CN50_RS09825 and CN50_RS04255 and CN50_RS06350 and CN50_RS08965 and CN50_RS04005 and CN50_RS05510 and CN50_RS12800 and CN50_RS05560 and unknown gene and CN50_RS04020 and CN50_RS05730 and CN50_RS09530 and CN50_RS04075 and CN50_RS03990 and CN50_RS03965 and CN50_RS03955 and CN50_RS05500 and CN50_RS13265 and CN50_RS04055 and CN50_RS06075 and CN50_RS12585 and CN50_RS07260 and CN50_RS12725 and (CN50_RS12195 or CN50_RS12910 or CN50_RS07320) and CN50_RS09245 and CN50_RS05445 and CN50_RS07265 and CN50_RS04045 and CN50_RS13370 and CN50_RS06625 and CN50_RS06420 and CN50_RS04185 and CN50_RS09110 and (CN50_RS03370 or CN50_RS03390) and CN50_RS12625 and CN50_RS04795 and CN50_RS04035 and CN50_RS10170 and CN50_RS10335 and CN50_RS12905 and CN50_RS03975 and CN50_RS04380 and CN50_RS08750 and CN50_RS08780 and CN50_RS03980 and CN50_RS09815 and unknown gene and CN50_RS03970 and CN50_RS04010 and CN50_RS04025 and CN50_RS10190 and CN50_RS04040 and CN50_RS03995 and CN50_RS07955 and CN50_RS07945 and CN50_RS04000 and unknown gene and CN50_RS13210 and CN50_RS04925 and CN50_RS04015 and CN50_RS08970 and CN50_RS04085 and CN50_RS04375 and CN50_RS04900 and CN50_RS12030 and CN50_RS04095 and CN50_RS03960 and CN50_RS03985 and CN50_RS04050 and unknown gene and CN50_RS09525 | -
rtranscription: RNA transcription | => RNA transcription | cytosol | - | CN50_RS09900 and CN50_RS06370 and CN50_RS08515 and unknown gene and CN50_RS08415 and CN50_RS07800 and CN50_RS04090 and CN50_RS05375 and unknown gene and CN50_RS11865 and CN50_RS08410 and CN50_RS11870 and CN50_RS12345 | -
Boundary reactions, cytosol, leaves the system: 5-deoxyribose; 5-Methylthio-D-ribose; Hydroquinone; Sodium; Ubiquinol-8; teichuronic acid (GlcA + GalNac, 45 repeating unit).
Boundary reactions, cytosol, both ways: 4,5-dihydroxy-2,3-pentanedione; Produced biomass; Peptidoglycan polymer (n-1 subunits).
Boundary reactions, extracellular space, both ways: meso-2,6-Diaminoheptanedioate; 4-Aminobenzoate; 4-Amino-5-hydroxymethyl-2-methylpyrimidine; 7-Aminoclonazepam; Tyr-194 of apo-glycogenin protein (primer for glycogen synthesis); Acetate; Acetaldehyde; N-acetyl-D-glucosamine; N-acetylneuraminate; Adenine; Adenosylcobalamin; L-alanine; L-alanyl-L-aspartate; L-alanyl-L-glutamine; L-alanyl-L-glutamate; L-alanylglycine; L-alanyl-L-histidine; L-alanyl-L-leucine; L-alanyl-L-threonine; 7-Amino Nitrozepam; L-arabinose; Arbutin; L-arginine; L-asparagine; L-aspartate; Biotin; calcium(2+); Cadmium; cellobiose; L-cysteinylglycine; Chloramphenicol; Chloride; Carbon dioxide; Co2+; Cu2+; L-cysteine; Clonazepam; Gemcitabine; 2,2-Difluorodeoxyuridine; Ethanol; formaldehyde; Fe2+; Fe3+; Folate; Formate; D-Fructose; D-Galactose; galactitol; D-Glucosamine; glycolaldehyde; D-glucose; D-glucuronate; L-glutamine; L-glutamate; Glycine; Glycyl-L-asparagine; Glycyl-L-aspartate; glycine betaine; Glycerol; Gly-Cys; Glycyl-L-glutamine; Glycyl-L-glutamate; glycogen, structure 2 (glycogenin-1,6-{7[1,4-Glc], 4[1,4-Glc]}); glycogen, structure 4 (glycogenin-1,6-{2[1,4-Glc], [1,4-Glc]}); glycogen, structure 5 (glycogenin-2[1,4-Glc]); Glycylleucine; Glycyl-L-methionine; Glycylphenylalanine; Glycylproline; Glycyl-L-tyrosine; proton; Water; Hydrogen sulfide; hyaluronan; hyaluronan degradation product 1; hyaluronan biosynthesis, precursor 1; Hg2+; L-histidine; L-isoleucine; Chicory inulin; potassium; Kestose (2 fru, 1 glc inulin-type fructo-oligosaccharide); Kestopentaose (4 fru, 1 glc inulin-type fructo-oligosaccharide); Kestotetraose (3 fru, 1 glc inulin-type fructo-oligosaccharide); L-lactate; Lactulose; Lactose; L-leucine; L-lysine; Maltose; Maltohexaose; maltotriose; D-Mannose; mannotriose (beta-1,4); D-Methionine; L-methionine; L-methionyl-L-alanine; L-methionine-R-sulfoxide; L-Methionine Sulfoxide; magnesium; Mn2+; D-Mannitol; Menaquinone 7; Sodium; Nicotinate; Nicotinamide; Nitrosochloramphenicol; Ammonium; NMN; Nitrate; Nitrazepam, Benzalin, Neozepam; O2; Ornithine; Lead; L-phenylalanine; Protoheme; hydrogenphosphate; (R)-Pantothenate; L-proline; Putrescine; Pyridoxine; Ubiquinone-8; Raffinose; Riboflavin; Salicin; D-glucitol; sulfate; Spermidine; Stachyose; Succinate; Sucrose; Thiamin; L-threonine; trimethylamine; Trimethylamine N-oxide; Trehalose; L-tryptophan; L-tyrosine; uracil; Urea; L-valine; Xanthine; aldehydo-D-xylose; Zinc.

Genes: CN50_RS06775, CN50_RS08005, CN50_RS07870, CN50_RS08510, CN50_RS10580, CN50_RS09820, CN50_RS08595, CN50_RS07130, CN50_RS06515, CN50_RS08380, CN50_RS07795, CN50_RS11360, CN50_RS06940, CN50_RS13445, CN50_RS06710, CN50_RS06700, CN50_RS13440, CN50_RS10710, CN50_RS07985, CN50_RS06310, CN50_RS11355, CN50_RS04080, CN50_RS04260, CN50_RS04030, CN50_RS04910, CN50_RS10705, CN50_RS04905, CN50_RS09825, CN50_RS04255, CN50_RS06350, CN50_RS08965, CN50_RS04005, CN50_RS05510, CN50_RS12800, CN50_RS05560, CN50_RS04020, CN50_RS05730, CN50_RS09530, CN50_RS04075, CN50_RS03990, CN50_RS03965, CN50_RS03955, CN50_RS05500, CN50_RS13265, CN50_RS04055, CN50_RS06075, CN50_RS12585, CN50_RS07260, CN50_RS12725, CN50_RS12195, CN50_RS12910, CN50_RS07320, CN50_RS09245, CN50_RS05445, CN50_RS07265, CN50_RS04045, CN50_RS13370, CN50_RS06625, CN50_RS06420, CN50_RS04185, CN50_RS09110, CN50_RS03370, CN50_RS03390, CN50_RS12625, CN50_RS04795, CN50_RS04035, CN50_RS10170, CN50_RS10335, CN50_RS12905, CN50_RS03975, CN50_RS04380, CN50_RS08750, CN50_RS08780, CN50_RS03980, CN50_RS09815, CN50_RS03970, CN50_RS04010, CN50_RS04025, CN50_RS10190, CN50_RS04040, CN50_RS03995, CN50_RS07955, CN50_RS07945, CN50_RS04000, CN50_RS13210, CN50_RS04925, CN50_RS04015, CN50_RS08970, CN50_RS04085, CN50_RS04375, CN50_RS04900, CN50_RS12030, CN50_RS04095, CN50_RS03960, CN50_RS03985, CN50_RS04050, CN50_RS09525, CN50_RS09900, CN50_RS06370, CN50_RS08515, CN50_RS08415, CN50_RS07800, CN50_RS04090, CN50_RS05375, CN50_RS11865, CN50_RS08410, CN50_RS11870, CN50_RS12345